One subsystem of 1033743.3 (emmamglass/ProbioticsAndWomensHealth), a genome-scale metabolic model of Paenibacillus senegalensis JC66: 5 reactions and 12 genes.
The model file names no subsystems; reactions are grouped by the subsystem or pathway that their identifiers have in BiGG, VMH, KEGG or MetaCyc, so a group may be only a fragment of its pathway.
The model names genes by KEGG entries, such as tsc:TSC_c19250. These are probably homologs, not this organism's own genes.

reaction | equation | compartment | EC | gene rule | PMID
R06099 | LacCer + H2O <-> alpha-D-Galactose + Glucocerebroside | cytosol | 3.2.1.23 | tsc:TSC_c19250 or agf:ET445_00430 | -
Digalactosylceramide galactohydrolase | Digalactosylceramide + H2O <-> Cerebroside + beta D-Galactose | cytosol | 3.2.1.22 | cohn:KCTCHS21_08150 or bcae:A4V03_18990 or tco:Theco_0425 or cai:Caci_5007 | -
Acylneuraminyl hydrolase | 5-acetamido-3,5-dideoxy-D-glycero-beta-D-galacto-non-2-ulopyranosonate + Cerebroside <-> GM4 + H2O | cytosol | 3.2.1.18 | tpyo:X956_00875 or aalg:AREALGSMS7_01148 or ary:ATC04_01630 or actw:F7P10_11090 | -
Sulfatide sulfohydrolase | Sulfatide + H2O <-> Sulfate + H+ + Cerebroside | cytosol | 3.1.6.1, 3.1.6.8 | vir:X953_15095 | -
N-Acylsphingosine amidohydrolase | Ceramide + H2O <-> Sphingoid + Fatty acid | cytosol | 3.5.1.23 | lfb:C1X05_09305 | -

Genes: tsc:TSC_c19250, agf:ET445_00430, cohn:KCTCHS21_08150, bcae:A4V03_18990, tco:Theco_0425, cai:Caci_5007, lfb:C1X05_09305, tpyo:X956_00875, aalg:AREALGSMS7_01148, ary:ATC04_01630, actw:F7P10_11090, vir:X953_15095

Subsystem: Sphingolipid metabolism